One subsystem of Pseudomonas_putida_GB-1_SEED_model (yw595/SEED), a genome-scale metabolic model of Pseudomonas putida: 9 reactions and 10 genes.

reaction | equation | compartment | EC | gene rule | PMID
L-Histidinol-phosphate phosphohydrolase | H2O + L-histidinol-phosphate => Phosphate + H+ + L-Histidinol | cytosol | 3.1.3.15 | peg.75 | -
L-Histidinol:NAD+ oxidoreductase | NAD + L-Histidinol <=> NADH + H+ + L-Histidinal | cytosol | 1.1.1.23 | peg.967 | -
L-Histidinal:NAD+ oxidoreductase | H2O + NAD + L-Histidinal <=> NADH + 2 H+ + L-Histidine | cytosol | 1.1.1.23 | peg.967 | -
5-Amino-2-oxopentanoate:2-oxoglutarate aminotransferase | 2-Oxoglutarate + L-histidinol-phosphate <=> L-Glutamate + imidazole acetol-phosphate | cytosol | 2.6.1.9 | peg.968 | -
1-(5-Phospho-D-ribosyl)-ATP:pyrophosphate phosphoribosyl-transferase | ATP + PRPP => PPi + Phosphoribosyl-ATP | cytosol | 2.4.2.17 | peg.4910 and peg.966 | -
Phosphoribosyl-ATP pyrophosphohydrolase | H2O + Phosphoribosyl-ATP => PPi + Phosphoribosyl-AMP | cytosol | 3.6.1.31 | peg.5032 and peg.5033 | -
1-(5-phospho-D-ribosyl)-AMP 1,6-hydrolase | H2O + Phosphoribosyl-AMP <=> phosphoribosylformiminoaicar-phosphate | cytosol | 3.5.4.19 | peg.5032 and peg.5033 | -
Imidazole-glycerol-3-phosphate synthase | L-Glutamine + phosphoribulosylformimino-AICAR-phosphate => L-Glutamate + H+ + D-erythro-imidazol-glycerol-phosphate + AICAR | cytosol | 2.4.2.-, 4.1.3.-, 4.3.2.10 | peg.312 and peg.315 | -
D-erythro-1-(Imidazol-4-yl)glycerol 3-phosphate hydro-lyase | D-erythro-imidazol-glycerol-phosphate => H2O + imidazole acetol-phosphate | cytosol | 4.2.1.19 | peg.311 | -

Genes: peg.75, peg.967, peg.5032, peg.5033, peg.311, peg.968, peg.4910, peg.966, peg.312, peg.315

Subsystem: Histidine Biosynthesis